Vitamin B6 metabolism in Lactobacillus johnsonii
Subsystem of Lactobacillus johnsonii strain W1 (Tjmoutinho/Lactobacillus), a genome-scale metabolic model of Lactobacillus johnsonii. It holds 5 reactions and 2 genes.
The model file names no subsystems; reactions are grouped by the subsystem or pathway that their identifiers have in BiGG, VMH, KEGG or MetaCyc, so a group may be only a fragment of its pathway.

- H2O + NAD + D-Erythrose4-phosphate → NADH + 2 H+ + 4-Phosphoerythronate in the cytosol. D-erythrose 4-phosphate:NAD+ oxidoreductase (EC 1.2.1.72), encoded by 33959_._153_._peg_._1559.
- ATP + Pyridoxal ⇌ ADP + Pyridoxal phosphate + H+ in the cytosol. ATP:pyridoxal 5'-phosphotransferase (EC 2.7.1.35), encoded by 33959_._153_._peg_._1031.
- ATP + Pyridoxol ⇌ ADP + H+ + Pyridoxine phosphate in the cytosol. ATP:pyridoxine 5'-phosphotransferase (EC 2.7.1.-, 2.7.1.35), encoded by 33959_._153_._peg_._1031.
- ATP + PM ⇌ ADP + H+ + Pyridoxamine phosphate in the cytosol. ATP:pyridoxal 5'-phosphotransferase (EC 2.7.1.35), encoded by 33959_._153_._peg_._1031.
- L-Glutamine + Glyceraldehyde3-phosphate + D-Ribulose5-phosphate → 3 H2O + Phosphate + Pyridoxal phosphate + L-Glutamate + H+ in the cytosol. Pyridoxal 5-phosphate synthase, no gene assigned.